SRR9220351.asm1 (Gibbons-Lab/2021_microbiome_course_data): Pentose phosphate pathway
Organism: an organism or community that the file does not name
14 reactions and 18 genes.
The model file names no subsystems; reactions are grouped by the subsystem or pathway that their identifiers have in BiGG, VMH, KEGG or MetaCyc, so a group may be only a fragment of its pathway.

1. 2-dehydro-3-deoxy-phosphogluconate aldolase, EC 4.1.2.14, 4.1.2.55
   2-Dehydro-3-deoxy-D-gluconate 6-phosphate -> Glyceraldehyde 3-phosphate + Pyruvate  (cytosol)
   Genes: k141_23_10 or k141_38_27
   Rhea 17089, 17090; KEGG R05605; MetaNetX MNXR97897

2. Transketolase, EC 2.2.1.1
   Alpha-D-Ribose 5-phosphate + D-Xylulose 5-phosphate <-> Glyceraldehyde 3-phosphate + Sedoheptulose 7-phosphate  (cytosol)
   Genes: k141_43_51
   MetaNetX MNXR104868

3. Transketolase, EC 2.2.1.1
   D-Erythrose 4-phosphate + D-Xylulose 5-phosphate <-> D-Fructose 6-phosphate + Glyceraldehyde 3-phosphate  (cytosol)
   Genes: k141_43_51
   Rhea 27626, 27627; KEGG R01830; MetaNetX MNXR104869

4. Phosphofructokinase (s7p), EC 2.7.1.11
   ATP + Sedoheptulose 7-phosphate -> ADP + H+ + Sedoheptulose 1,7-bisphosphate  (cytosol)
   Genes: k141_37_2
   Rhea 31443, 31444; KEGG R01843; MetaNetX MNXR102510

5. Sedoheptulose 1,7-bisphosphate D-glyceraldehyde-3-phosphate-lyase, EC 4.1.2.13
   Sedoheptulose 1,7-bisphosphate <-> Dihydroxyacetone phosphate + D-Erythrose 4-phosphate  (cytosol)
   Genes: k141_208_20 or k141_28_6 or k141_55_1
   Rhea 30167, 30168; KEGG R01829; MetaNetX MNXR99461

6. Sedoheptulose-bisphosphatase, EC 3.1.3.11, 3.1.3.37
   H2O + Sedoheptulose 1,7-bisphosphate -> Phosphate + Sedoheptulose 7-phosphate  (cytosol)
   Genes: k141_106_44
   Rhea 17461, 17462; KEGG R01845; MetaNetX MNXR104279

7. Glucose 6-phosphate dehydrogenase, EC 1.1.1.363, 1.1.1.49
   D-Glucose 6-phosphate + Nicotinamide adenine dinucleotide phosphate <-> 6-phospho-D-glucono-1,5-lactone + H+ + Nicotinamide adenine dinucleotide phosphate - reduced  (cytosol)
   Genes: k141_171_2
   Rhea 15841, 15842; KEGG R00835; MetaNetX MNXR99907

8. 6-phosphogluconolactonase, EC 3.1.1.31
   6-phospho-D-glucono-1,5-lactone + H2O -> 6-Phospho-D-gluconate + H+  (cytosol)
   Genes: k141_142_66 or k141_171_2 or k141_33_7
   Rhea 12556, 12557; KEGG R02035; MetaNetX MNXR102539

9. Phosphogluconate dehydrogenase, EC 1.1.1.351, 1.1.1.44
   6-Phospho-D-gluconate + Nicotinamide adenine dinucleotide phosphate -> CO2 + Nicotinamide adenine dinucleotide phosphate - reduced + D-Ribulose 5-phosphate  (cytosol)
   Genes: k141_126_4
   Rhea 10116, 10117; KEGG R01528; MetaNetX MNXR100389

10. Ribulose 5-phosphate 3-epimerase, EC 5.1.3.1
   D-Ribulose 5-phosphate <-> D-Xylulose 5-phosphate  (cytosol)
   Genes: k141_163_11 or k141_163_23 or k141_176_7
   Rhea 13677, 13678; KEGG R01529; MetaNetX MNXR104083

11. Ribose-5-phosphate isomerase, EC 5.3.1.6
   Alpha-D-Ribose 5-phosphate <-> D-Ribulose 5-phosphate  (cytosol)
   Genes: k141_55_11
   MetaNetX MNXR104084

12. Glucose 6 phosphate isomerase, EC 5.1.3.15, 5.3.1.9
   D-Glucose 6-phosphate <-> Beta D glucose 6 phosphate  (cytosol)
   Genes: k141_166_1
   MetaNetX MNXR99909

13. Beta-D-Glucose-6-phosphate NADP+ 1-oxoreductase, EC 1.1.1.363, 1.1.1.49
   Beta D glucose 6 phosphate + Nicotinamide adenine dinucleotide phosphate -> 6-phospho-D-glucono-1,5-lactone + H+ + Nicotinamide adenine dinucleotide phosphate - reduced  (cytosol)
   Genes: k141_171_2
   KEGG R02736; MetaNetX MNXR99903

14. PPM2_2
   2-deoxy-alpha-D-ribose 1-phosphate -> 2-Deoxy-D-ribose 5-phosphate + 2 H+  (cytosol)
   Genes: k141_55_16

Genes: k141_23_10, k141_38_27, k141_208_20, k141_28_6, k141_55_1, k141_171_2, k141_166_1, k141_126_4, k141_37_2, k141_142_66, k141_33_7, k141_55_16, k141_163_11, k141_163_23, k141_176_7, k141_55_11, k141_106_44, k141_43_51